One subsystem of Lactobacillus reuteri strain 484_39 (Tjmoutinho/Lactobacillus), a genome-scale metabolic model of Limosilactobacillus reuteri: 3 reactions and 3 genes.
The model file names no subsystems; reactions are grouped by the subsystem or pathway that their identifiers have in BiGG, VMH, KEGG or MetaCyc, so a group may be only a fragment of its pathway.

reaction | equation | compartment | EC | gene rule | PMID
2-phenylacetamide amidohydrolase | H2O + H+ + 2-Phenylacetamide <-> NH3 + PACT | cytosol | 3.5.1.4 | 1598_._178_._peg_._1308 | -
acetaldehyde:NAD+ oxidoreductase (CoA-acetylating) | NAD + CoA + Acetaldehyde <-> NADH + Acetyl-CoA + H+ | cytosol | 1.2.1.10 | 1598_._178_._peg_._1543 | -
(S)-3-hydroxyacyl-CoA:NAD+ oxidoreductase | NAD + 4 H+ + (3S)-3-Hydroxyadipyl-CoA <-> NADH + 3-Oxoadipyl-CoA | cytosol | 1.1.1.157, 1.1.1.35 | 1598_._178_._peg_._1147 or 1598_._178_._peg_._1147 | -

Genes: 1598_._178_._peg_._1308, 1598_._178_._peg_._1543, 1598_._178_._peg_._1147

Subsystem: Phenylalanine metabolism